Path2Models BMID000000142269: Fatty acid degradation
Organism: Serratia marcescens WW4
28 reactions and 17 genes.
The model assigns no subsystems; reactions are grouped by the KEGG pathway of their KEGG reaction, so a group may be only a fragment of its pathway. Arrows are two-way because the pipeline did not curate directions.

reaction | equation | compartment | EC | gene rule | PMID
MNXR54966_i: Palmitoyl-CoA:oxygen 2-oxidoreductase | H(+) + palmitoyl-CoA + FAD <-> H(+) + FADH2 + (E)-hexadec-2-enoyl-CoA | intracellular | 1.3.3.6, 1.3.8.7, 1.3.8.8, 1.3.8.9, 1.3.99.-, 1.3.99.13, 1.3.99.3 | SMWW4_v1c08740 | -
MNXR1871_i: (S)-3-Hydroxyhexadecanoyl-CoA hydro-lyase | H2O + (E)-hexadec-2-enoyl-CoA <-> (S)-3-hydroxypalmitoyl-CoA | intracellular | 4.2.1.17, 4.2.1.74 | SMWW4_v1c02630 or SMWW4_v1c17750 or SMWW4_v1c30990 or SMWW4_v1c34850 | -
MNXR2906_i: (S)-3-Hydroxyhexadecanoyl-CoA:NAD+ oxidoreductase | H(+) + NADH(2-) + 3-oxopalmitoyl-CoA(4-) <-> NAD(+) + (S)-3-hydroxypalmitoyl-CoA | intracellular | 1.1.1.211, 1.1.1.35 | SMWW4_v1c02630 or SMWW4_v1c34850 | -
MNXR2899_i: (S)-3-Hydroxybutanoyl-CoA:NAD+ oxidoreductase | H(+) + NADH(2-) + acetoacetyl-CoA(4-) <-> (S)-3-hydroxybutanoyl-CoA(4-) + NAD(+) | intracellular | 1.1.1.157, 1.1.1.211, 1.1.1.35 | SMWW4_v1c02630 or SMWW4_v1c34850 or SMWW4_v1c05330 or SMWW4_v1c17790 or SMWW4_v1c31010 | -
MNXR1863_i: (S)-3-Hydroxybutanoyl-CoA hydro-lyase | H2O + crotonoyl-CoA(4-) <-> (S)-3-hydroxybutanoyl-CoA(4-) | intracellular | 4.2.1.-, 4.2.1.116, 4.2.1.17, 4.2.1.55 | SMWW4_v1c02630 or SMWW4_v1c17750 or SMWW4_v1c30990 or SMWW4_v1c34850 | -
MNXR6494_i: (S)-3-Hydroxybutanoyl-CoA 3-epimerase | (R)-3-hydroxybutanoyl-CoA(4-) <-> (S)-3-hydroxybutanoyl-CoA(4-) | intracellular | 5.1.2.3 | SMWW4_v1c02630 or SMWW4_v1c34850 | -
MNXR2901_i: (S)-hydroxyhexanoyl-CoA:NAD+ oxidoreductase | H(+) + NADH(2-) + 3-oxohexanoyl-CoA <-> (S)-3-hydroxyhexanoyl-CoA + NAD(+) | intracellular | 1.1.1.211, 1.1.1.35 | SMWW4_v1c02630 or SMWW4_v1c34850 | -
MNXR1866_i: (S)-Hydroxyhexanoyl-CoA hydro-lyase | H2O + trans-hex-2-enoyl-CoA <-> (S)-3-hydroxyhexanoyl-CoA | intracellular | 4.2.1.-, 4.2.1.17, 4.2.1.74 | SMWW4_v1c02630 or SMWW4_v1c17750 or SMWW4_v1c30990 or SMWW4_v1c34850 | -
MNXR2902_i: (S)-hydroxyoctanoyl-CoA:NAD+ oxidoreductase | H(+) + NADH(2-) + 3-oxooctanoyl-CoA <-> (S)-3-hydroxyoctanoyl-CoA + NAD(+) | intracellular | 1.1.1.211, 1.1.1.35 | SMWW4_v1c02630 or SMWW4_v1c34850 | -
MNXR1867_i: (S)-Hydroxyoctanoyl-CoA hydro-lyase | H2O + trans-oct-2-enoyl-CoA <-> (S)-3-hydroxyoctanoyl-CoA | intracellular | 4.2.1.17, 4.2.1.74 | SMWW4_v1c02630 or SMWW4_v1c17750 or SMWW4_v1c30990 or SMWW4_v1c34850 | -
MNXR2903_i: (S)-hydroxydecanoyl-CoA:NAD+ oxidoreductase | H(+) + NADH(2-) + 3-oxodecanoyl-CoA <-> (S)-3-hydroxydecanoyl-CoA + NAD(+) | intracellular | 1.1.1.211, 1.1.1.35 | SMWW4_v1c02630 or SMWW4_v1c34850 | -
MNXR1868_i: (S)-Hydroxydecanoyl-CoA hydro-lyase | H2O + trans-dec-2-enoyl-CoA <-> (S)-3-hydroxydecanoyl-CoA | intracellular | 4.2.1.17, 4.2.1.74 | SMWW4_v1c02630 or SMWW4_v1c17750 or SMWW4_v1c30990 or SMWW4_v1c34850 | -
MNXR2904_i: (S)-3-hydroxydodecanoyl-CoA:NAD+ oxidoreductase | H(+) + NADH(2-) + 3-oxolauroyl-CoA <-> (S)-3-hydroxylauroyl-CoA + NAD(+) | intracellular | 1.1.1.211, 1.1.1.35 | SMWW4_v1c02630 or SMWW4_v1c34850 | -
MNXR1869_i: (S)-3-Hydroxydodecanoyl-CoA hydro-lyase | H2O + trans-dodec-2-enoyl-CoA(4-) <-> (S)-3-hydroxylauroyl-CoA | intracellular | 4.2.1.17, 4.2.1.74 | SMWW4_v1c02630 or SMWW4_v1c17750 or SMWW4_v1c30990 or SMWW4_v1c34850 | -
MNXR5765_i: primary_alcohol:NAD+ oxidoreductase | H(+) + NADH(2-) + aldehyde <-> NAD(+) + a primary alcohol | intracellular | 1.1.1.1, 1.1.1.71 | SMWW4_v1c15410 or SMWW4_v1c21090 or SMWW4_v1c23960 or SMWW4_v1c27170 | -
MNXR2905_i: (S)-3-Hydroxytetradecanoyl-CoA:NAD+ oxidoreductase | H(+) + NADH(2-) + 3-oxotetradecanoyl-CoA <-> (S)-3-hydroxytetradecanoyl-CoA + NAD(+) | intracellular | 1.1.1.211, 1.1.1.35 | SMWW4_v1c02630 or SMWW4_v1c34850 | -
MNXR1870_i: (S)-3-Hydroxytetradecanoyl-CoA hydro-lyase | H2O + trans-tetradec-2-enoyl-CoA <-> (S)-3-hydroxytetradecanoyl-CoA | intracellular | 4.2.1.17, 4.2.1.74 | SMWW4_v1c02630 or SMWW4_v1c17750 or SMWW4_v1c30990 or SMWW4_v1c34850 | -
MNXR54965_i: Tetradecanoyl-CoA:(acceptor) 2,3-oxidoreductase | H(+) + myristoyl-CoA(4-) + FAD <-> H(+) + FADH2 + trans-tetradec-2-enoyl-CoA | intracellular | 1.3.3.6, 1.3.8.7, 1.3.8.8, 1.3.8.9, 1.3.99.-, 1.3.99.13, 1.3.99.3 | SMWW4_v1c08740 | -
MNXR54964_i: Lauroyl-CoA:(acceptor) 2,3-oxidoreductase | H(+) + lauroyl-CoA(4-) + FAD <-> H(+) + FADH2 + trans-dodec-2-enoyl-CoA(4-) | intracellular | 1.3.3.6, 1.3.8.7, 1.3.8.8, 1.3.99.-, 1.3.99.13, 1.3.99.3 | SMWW4_v1c08740 | -
MNXR54963_i: Decanoyl-CoA:(acceptor) 2,3-oxidoreductase | H(+) + FADH2 + trans-dec-2-enoyl-CoA <-> H(+) + decanoyl-CoA + FAD | intracellular | 1.3.3.6, 1.3.8.7, 1.3.8.8, 1.3.99.-, 1.3.99.13, 1.3.99.3 | SMWW4_v1c08740 | -
MNXR54962_i: Octanoyl-CoA:oxygen 2-oxidoreductase | H(+) + octanoyl-CoA(4-) + FAD <-> H(+) + FADH2 + trans-oct-2-enoyl-CoA | intracellular | 1.3.3.6, 1.3.8.7, 1.3.8.8, 1.3.99.-, 1.3.99.13, 1.3.99.3 | SMWW4_v1c08740 | -
MNXR54961_i: Hexanoyl-CoA:(acceptor) 2,3-oxidoreductase | H(+) + FADH2 + trans-hex-2-enoyl-CoA <-> H(+) + hexanoyl-CoA + FAD | intracellular | 1.3.3.6, 1.3.8.1, 1.3.8.7, 1.3.8.8, 1.3.99.-, 1.3.99.13, 1.3.99.2, 1.3.99.3 | SMWW4_v1c08740 | -
MNXR54960_i: Butanoyl-CoA:oxygen 2-oxidoreductase | H(+) + crotonoyl-CoA(4-) + FADH2 <-> H(+) + butanoyl-CoA + FAD | intracellular | 1.3.3.6, 1.3.8.1, 1.3.8.7, 1.3.99.-, 1.3.99.2, 1.3.99.3 | SMWW4_v1c08740 | -
MNXR343_i: butanoyl-CoA:acetyl-CoA C-butanoyltransferase | CoA + 3-oxohexanoyl-CoA <-> acetyl-CoA(4-) + butanoyl-CoA | intracellular | 2.3.1.155, 2.3.1.16, 2.3.1.9 | SMWW4_v1c05320 | -
MNXR341_i: Acetyl-CoA:acetyl-CoA C-acetyltransferase | CoA + acetoacetyl-CoA(4-) <-> 2 acetyl-CoA(4-) | intracellular | 2.3.1.16, 2.3.1.9 | SMWW4_v1c05320 | -
MNXR59248_i: Long-chain-fatty-acid:[acyl-carrier-protein] ligase (AMP-forming) | ATP + oleate + holo-[acyl-carrier protein] <-> diphosphate(3-) + AMP + acyl-[acyl-carrier protein] | intracellular | 6.2.1.20 | SMWW4_v1c39510 | -
MNXR2003_i: Palmitate:CoA ligase (AMP-forming) | diphosphate(3-) + AMP + palmitoyl-CoA <-> palmitate + CoA + ATP | intracellular | 6.2.1.12, 6.2.1.3 | SMWW4_v1c07330 or SMWW4_v1c24690 or SMWW4_v1c27730 | -
MNXR41664_i: cis,cis-3,6-Dodecadienoyl-CoA delta3-cis-delta2-trans-isomerase | trans,cis-Lauro-2,6-dienoyl-CoA <-> cis,cis-3,6-Dodecadienoyl-CoA | intracellular | 5.3.3.8 | SMWW4_v1c02630 or SMWW4_v1c34850 | -

Genes: SMWW4_v1c08740, SMWW4_v1c02630, SMWW4_v1c34850, SMWW4_v1c05330, SMWW4_v1c17790, SMWW4_v1c31010, SMWW4_v1c17750, SMWW4_v1c30990, SMWW4_v1c39510, SMWW4_v1c05320, SMWW4_v1c15410, SMWW4_v1c21090, SMWW4_v1c23960, SMWW4_v1c27170, SMWW4_v1c07330, SMWW4_v1c24690, SMWW4_v1c27730